One subsystem of GCF_964251295.1 (pascalaldo/bigg_models_data), a genome-scale metabolic model of an organism or community that the file does not name: 3 reactions and 3 genes.
The model file names no subsystems; reactions are grouped by the subsystem or pathway that their identifiers have in BiGG, VMH, KEGG or MetaCyc, so a group may be only a fragment of its pathway.

1. 2 Methylprop 2 enoyl CoA  2 Methylbut 2 enoyl CoA, EC 4.2.1.17
   Trans-2-Methylbut-2-enoyl-CoA + H2O => (S)-3-Hydroxy-2-methylbutyryl-CoA  (cytosol)
   Genes: CLOINNGCF_964251295_08270

2. 3 hydroxyacyl CoA dehydrogenase  2 Methylacetoacetyl CoA, EC 1.1.1.178, 1.1.1.35
   (S)-3-Hydroxy-2-methylbutyryl-CoA + NAD+ <=> 2-Methyl-3-acetoacetyl-CoA + H+ + NADH  (cytosol)
   Genes: CLOINNGCF_964251295_06585

3. 2-Methylacetyl-CoA thiolase, EC 2.3.1.16, 2.3.1.9
   2-Methyl-3-acetoacetyl-CoA + CoA => Acetyl-CoA + Propanoyl-CoA  (cytosol)
   Genes: CLOINNGCF_964251295_08295

Genes: CLOINNGCF_964251295_08270, CLOINNGCF_964251295_06585, CLOINNGCF_964251295_08295

Subsystem: Valine, leucine and isoleucine degradation